AGORA2 Enterococcus faecalis D3: Valine, leucine, and isoleucine metabolism
Organism: Enterococcus faecalis D3
16 reactions and 8 genes.

reaction | equation | compartment | EC | gene rule | PMID
2MEBCOADH: (S)-2-methylbutanoyl-CoA:enzyme N6-(dihydrolipoyl)lysine S-(2-methylbutanoyl)transferase | 2-methylbutanoyl-CoA(4-) + dihydrolipoamide <-> S-(2-Methylbutanoyl)-dihydrolipoamide + CoA | cytosol | 2.3.1.168 | WMG_RS12395 | -
3MEBCOADH: 3-methylbutanoyl-CoA:enzyme N6-(dihydrolipoyl)lysine | dihydrolipoamide + Isovaleryl-CoA <-> S-(2-Methylbutanoyl)-dihydrolipoamide + CoA | cytosol | 2.3.1.168 | WMG_RS12395 | -
LPAMMBT2 | 2-Methyl-1-hydroxybutyl-TPP + lipoamide <-> S-(2-Methylbutanoyl)-dihydrolipoamide + Thiamine diphosphate | cytosol | 1.2.4.4 | WMG_RS12405 and WMG_RS12400 | -
3MOBDC2: Branched-chain alpha-keto acid dehydrogenase, E1 component, beta subunit (EC 1.2.4.4) | 3-methyl-2-oxobutanoate + H+ + Thiamine diphosphate -> 2-Methyl-1-hydroxypropyl-TPP + CO2 | cytosol | 1.2.4.4 | WMG_RS12400 and WMG_RS12405 | -
LPAMMPT | 2-Methyl-1-hydroxypropyl-TPP + lipoamide <-> S-(2-Methylpropanoyl)-dihydrolipoamide + Thiamine diphosphate | cytosol | 1.2.4.4 | WMG_RS12405 and WMG_RS12400 | -
DHLCOALT: 2-methylpropanoyl-coa[c]:enzyme N6-(dihydrolipoyl)lysine | dihydrolipoamide + isobutyryl-CoA(4-) <-> S-(2-Methylpropanoyl)-dihydrolipoamide + CoA | cytosol | 2.3.1.168 | WMG_RS12395 | -
3MOPDC2: 3 methyl 2 oxopentanoate decarboxylase | 3-methyl-2-oxopentanoate + H+ + Thiamine diphosphate -> 2-Methyl-1-hydroxybutyl-TPP + CO2 | cytosol | 1.2.4.4 | WMG_RS12400 and WMG_RS12405 | -
4MOPDC2: 4-methyl-2-oxopentanoate decarboxylase | 4-methyl-2-oxopentanoate + H+ + Thiamine diphosphate -> 3-Methyl-1-hydroxybutyl-TPP + CO2 | cytosol | 1.2.4.4 | WMG_RS12405 and WMG_RS12400 | -
LPAMMBT | 3-Methyl-1-hydroxybutyl-TPP + lipoamide <-> S-(3-Methylbutanoyl)-dihydrolipoamide + Thiamine diphosphate | cytosol | 1.2.4.4 | WMG_RS12400 and WMG_RS12405 | -
ACLS_a: pyruvatethiamin diphosphate acetaldehydetransferase | H+ + Pyruvate + Thiamine diphosphate -> CO2 + Hydroxy ethyl Thiamin diphosphate | cytosol | 2.2.1.6 | WMG_RS10500 or (WMG_RS11265 and WMG_RS11270) | -
LPAMS: Lipoamide synthase | S-Acetyldihydrolipoamide + Thiamine diphosphate -> Hydroxy ethyl Thiamin diphosphate + lipoamide | cytosol | 1.2.4.1 | WMG_RS11265 and WMG_RS11270 | -
ILETA: Isoleucine Transaminase | 2-Oxoglutarate + L-isoleucine <-> 3-methyl-2-oxopentanoate + L-glutamate | cytosol | 2.6.1.42 | 1169288.3.1807_18.peg | -
LEUTA: Leucine Transaminase | 2-Oxoglutarate + L-leucine <-> 4-methyl-2-oxopentanoate + L-glutamate | cytosol | 2.6.1.42, 2.6.1.6, 2.6.1.67 | 1169288.3.1807_18.peg | -
VALTA: Valine Transaminase | 2-Oxoglutarate + L-valine <-> 3-methyl-2-oxobutanoate + L-glutamate | cytosol | 2.6.1.42, 2.6.1.6 | 1169288.3.1807_18.peg | -
MMSAD1: methylmalonate-semialdehyde dehydrogenase | 2-methyl-3-oxopropanoate + CoA + NAD+ -> CO2 + NADH + Propanoyl-CoA | cytosol | 1.2.1.27 | WMG_RS14715 | -
MMSAD3: methylmalonate-semialdehyde dehydrogenase (malonic semialdehyde) | CoA + 3-oxopropanoate + NAD+ -> Acetyl-CoA + CO2 + NADH | cytosol | 1.2.1.27 | WMG_RS14715 | -

Genes: WMG_RS12395, WMG_RS12400, WMG_RS12405, WMG_RS10500, WMG_RS11265, WMG_RS11270, 1169288.3.1807_18.peg, WMG_RS14715